One subsystem of 1121333.3 (emmamglass/ProbioticsAndWomensHealth), a genome-scale metabolic model of Thomasclavelia saccharogumia DSM 17460: 11 reactions and 11 genes.
The model file names no subsystems; reactions are grouped by the subsystem or pathway that their identifiers have in BiGG, VMH, KEGG or MetaCyc, so a group may be only a fragment of its pathway.
Identifiers like erm:EYR00_00955 are KEGG genes, often of other species, which seem to stand in for this genome's matching genes.

- 4--cytidine5-diphospho-2-C-methyl-D-erythritol + ATP ⇌ 2-phospho-4--cytidine5-diphospho-2-C-methyl-D-erythritol + ADP + H+ in the cytosol. Cdp-Me Kinase (EC 2.7.1.148), encoded by erm:EYR00_00955.
- 2-C-methyl-D-erythritol2-4-cyclodiphosphate + 2 H+ + 2 Reducedferredoxin ⇌ 1-Hydroxy-2-methyl-2-butenyl 4-diphosphate + H2O + 2 Oxidizedferredoxin in the cytosol. (E)-4-hydroxy-3-methylbut-2-en-1-yl-diphosphate:oxidized ferredoxin (EC 1.17.7.1), encoded by erm:EYR00_10430.
- NADH + H+ + 1-Hydroxy-2-methyl-2-butenyl 4-diphosphate → DMAPP + H2O + NAD in the cytosol. (E)-4-hydroxy-3-methylbut-2-en-1-yl diphosphate reductase (EC 1.17.1.2), encoded by erm:EYR00_10455.
- Isopentenyldiphosphate + DMAPP → PPi + H+ + Geranyldiphosphate in the cytosol. (2E,6E)-farnesyl diphosphate synthetase (EC 2.5.1.1), encoded by erm:EYR00_07605.
- Geranyldiphosphate + Isopentenyldiphosphate → PPi + H+ + Farnesyldiphosphate in the cytosol. (2E,6E)-farnesyl diphosphate synthase (EC 2.5.1.10), encoded by erm:EYR00_07605.
- 4 Isopentenyldiphosphate + Farnesyldiphosphate → all-trans-Heptaprenyl diphosphate + 4 PPi + 4 H+ in the cytosol. Heppp Synthase (EC 2.5.1.30), encoded by sth:STH903 or rto:RTO_07790 or erm:EYR00_02835 or phar:NCTC13077_00658.
- Isopentenyldiphosphate + Farnesyldiphosphate → Geranylgeranyl diphosphate + PPi + H+ in the cytosol. Trans,Trans-Farnesyl-Diphosphate:Isopentenyl-Diphosphate Farnesyltranstransferase (EC 2.5.1.29), encoded by erm:EYR00_07605.
- NADPH + H+ + 1-Hydroxy-2-methyl-2-butenyl 4-diphosphate → H2O + NADP + Isopentenyldiphosphate in the cytosol. (E)-4-hydroxy-3-methylbut-2-en-1-yl diphosphate reductase (EC 1.17.1.2), encoded by erm:EYR00_10455.
- trans,trans,cis-Geranylgeranyl diphosphate + 7 Isopentenyldiphosphate → 7 PPi + 7 H+ + Bactoprenyl diphosphate in the cytosol. Di-Trans,Poly-Cis-Decaprenyl-Diphosphate:Isopentenyl-Diphosphate (EC 2.5.1.31), encoded by erm:EYR00_07370.
- 2-C-methyl-D-erythritol4-phosphate + NADP ⇌ NADPH + H+ + 1-deoxy-D-xylulose5-phosphate in the cytosol. 1-Deoxy-D-xylulose-5-phosphate isomeroreductase (EC 1.1.1.267), encoded by erm:EYR00_07380.
- CMP + 2-C-methyl-D-erythritol2-4-cyclodiphosphate → 2-phospho-4--cytidine5-diphospho-2-C-methyl-D-erythritol in the cytosol. 2-C-methyl-D-erythritol 2,4-cyclodiphosphate synthase (EC 4.6.1.12), encoded by erm:EYR00_13280.

Genes: erm:EYR00_00955, erm:EYR00_10430, erm:EYR00_07380, erm:EYR00_13280, sth:STH903, rto:RTO_07790, erm:EYR00_02835, phar:NCTC13077_00658, erm:EYR00_07370, erm:EYR00_10455, erm:EYR00_07605

Subsystem: Terpenoid backbone biosynthesis